Pyruvate metabolism in Escherichia coli KTE196
Subsystem of AGORA2 Escherichia coli KTE196, a genome-scale metabolic model of Escherichia coli KTE196, version 2.01. It holds 31 reactions and 66 genes.

1. aldehyde dehydrogenase (aminoacetaldehyde, nad[c]), EC 1.2.1.3
   Aminoacetaldehyde + H2O + NAD+ <=> Glycine + 2 H+ + NADH  (cytosol)
   Genes: WP_001075665.1 or WP_001614076.1 or WP_000115947.1 or WP_000153502.1

2. (R)-Acetoin racemase
   (R)-Acetoin <=> (S)-Acetoin  (cytosol)
   Genes: WP_000816280.1 or A153_RS02060

3. 2-Oxogluterate synthase, EC 1.2.4.2, 1.8.1.4, 2.3.1.61
   CO2 + NADH + Succinyl-CoA => 2-Oxoglutarate + CoA + NAD+  (cytosol)
   Genes: A153_RS15450 or A153_RS15445

4. alcohol dehydrogenase (glycerol), EC 1.1.1.1
   D-Glyceraldehyde + H+ + NADH <=> Glycerol + NAD+  (cytosol)
   Genes: A153_RS01040 or A153_RS11360 or WP_001058802.1 or A153_RS17230 or A153_RS19655 or A153_RS12990 or WP_000741518.1 or WP_000855625.1

5. Lactaldehyde Dehydrogenase, EC 1.2.1.22
   H2O + (S)-lactaldehyde + NAD+ => 2 H+ + L-lactate + NADH  (cytosol)
   Genes: A153_RS01050 or A153_RS11700

6. S lactate acetaldehyde lyase formate forming
   L-lactate => Acetaldehyde + Formate  (cytosol)
   Genes: A153_RS18880

7. acetaldehyde dehydrogenase (acetylating), EC 1.2.1.10
   Acetaldehyde + CoA + NAD+ <=> Acetyl-CoA + H+ + NADH  (cytosol)
   Genes: A153_RS06510 or A153_RS12990 or WP_000044314.1

8. Acetyl-CoA:carbon-dioxide ligase (ADP-forming), EC 6.4.1.2
   Acetyl-CoA + Carboxybiotin-carboxyl-carrier protein => Holocarboxylase (biotin covalent bound to Lys residue of apoC) + Malonyl-CoA  (cytosol)
   Genes: A153_RS07090 and A153_RS17885

9. Pyruvate-flavodoxin oxidoreductase (EC 1.2.7.-), EC 1.2.7.1
   Acetyl-CoA + CO2 + Reduced ferredoxin <=> CoA + Oxidized ferredoxin + H+ + Pyruvate  (cytosol)
   Genes: A153_RS11850

10. 4-hydroxy-2-oxohexanoate pyruvate-lyase (propanal-forming)
   Propanal + Pyruvate <=> 4-Hydroxy-2-oxohexanoate  (cytosol)
   Genes: A153_RS17105 or WP_001612478.1

11. D-Lactate Dehydrogenase, EC 1.1.1.28
   D-lactate + NAD+ <=> H+ + NADH + Pyruvate  (cytosol)
   Genes: (WP_000097369.1 or A153_RS07950 or A153_RS11835) or (A153_RS11835 or A153_RS07950 or WP_000097369.1)

12. pyruvate formate lyase, EC 2.3.1.54
   CoA + Pyruvate => Acetyl-CoA + Formate  (cytosol)
   Genes: (A153_RS14915 or A153_RS03260 or A153_RS21220) or (A153_RS14505 or A153_RS14910 or A153_RS21215)

13. phosphotransacetylase, EC 2.3.1.8
   Acetyl-CoA + phosphate <=> Acetyl phosphate + CoA  (cytosol)
   Genes: WP_001613576.1 or A153_RS07185 or WP_000086722.1

14. acetate kinase, EC 2.7.2.1
   Acetate + ATP <=> Acetyl phosphate + ADP  (cytosol)
   Genes: (WP_000095707.1 or A153_RS07190 or A153_RS03255) or A153_RS03255

15. acylphosphatase (2), EC 3.6.1.7
   Acetyl phosphate + H2O => Acetate + H+ + phosphate  (cytosol)
   Genes: A153_RS14180

16. Pyrophosphate:acetate phosphotransferase
   Acetate + Diphosphate => Acetyl phosphate + phosphate  (cytosol)
   Genes: WP_001547691.1 or A153_RS16265 or WP_000855388.1 or WP_001612466.1 or A153_RS17240

17. Formate-hydrogen lyase, EC 1.2.1.2, 1.12.1.2
   Formate + H+ => CO2 + Hydrogen  (cytosol)

18. pyruvate oxidase, EC 1.2.2.2
   H2O + Pyruvate + Ubiquinone-8 => Acetate + CO2 + Ubiquinol-8  (cytosol)
   Genes: A153_RS14665

19. L-Lactate dehydrogenase, irreversible
   2 Ferricytochrome c + L-lactate => 2 Ferrocytochrome C + 2 H+ + Pyruvate  (cytosol)
   Genes: A153_RS00940

20. L-Lactate dehydrogenase (ubiquinone), EC 1.1.2.3
   L-lactate + Ubiquinone-8 => Pyruvate + Ubiquinol-8  (cytosol)
   Genes: A153_RS00940

21. L-Lactate dehydrogenase (menaquinone), EC 1.1.2.3
   L-lactate + Menaquinone 8 => Menaquinol 8 + Pyruvate  (cytosol)
   Genes: A153_RS00940

22. Lactaldehyde reductase (glycolaldehyde)
   glycolaldehyde + H+ + NADH <=> 1,2-Ethanediol + NAD+  (cytosol)
   Genes: A153_RS04925 or WP_001613715.1

23. Malic Enzyme (NADP), EC 1.1.1.40
   L-malate + NADP+ => CO2 + NADPH + Pyruvate  (cytosol)
   Genes: A153_RS06470 or WP_000342637.1

24. Dihydroxyacetone phosphotransferase, EC 2.7.1.121
   glycerone + Phosphoenolpyruvate => Dihydroxyacetone phosphate + Pyruvate  (cytosol)
   Genes: A153_RS13195 or A153_RS13195 or A153_RS13195 or A153_RS13190 or A153_RS13195 or A153_RS13185

25. Methylglyoxal Synthase, EC 4.2.3.3
   Dihydroxyacetone phosphate => methylglyoxal + phosphate  (cytosol)
   Genes: WP_000424181.1 or A153_RS14205

26. Lactoylglutathione Lyase, EC 4.4.1.5
   Reduced glutathione + methylglyoxal => (R)-S-lactoylglutathionate(1-)  (cytosol)
   Genes: WP_001237796.1 or A153_RS10400

27. Hydroxyacylglutathione Hydrolase, EC 3.1.2.6
   H2O + (R)-S-lactoylglutathionate(1-) => Reduced glutathione + H+ + D-lactate  (cytosol)
   Genes: WP_001612392.1 or A153_RS17755

28. D-Lactate dehydrogenase irreversible, EC 1.1.2.4, 1.1.2.5
   2 Ferricytochrome c + D-lactate => 2 Ferrocytochrome C + 2 H+ + Pyruvate  (cytosol)
   Genes: A153_RS11835 or A153_RS07950 or WP_000097369.1

29. D-lactate dehydrogenase, EC 1.1.2.4
   D-lactate + Ubiquinone-8 => Pyruvate + Ubiquinol-8  (cytosol)
   Genes: A153_RS07950 or A153_RS11835 or WP_000097369.1

30. phosphoenolpyruvate carboxylase, EC 4.1.1.31
   CO2 + H2O + Phosphoenolpyruvate => H+ + Oxaloacetate + phosphate  (cytosol)
   Genes: A153_RS21195 or WP_001005579.1

31. Pyrophosphate:oxaloacetate carboxy-lyase (transphosphorylating)
   Oxaloacetate + Diphosphate => CO2 + Phosphoenolpyruvate + phosphate  (cytosol)
   Genes: A153_RS04290 or WP_000122063.1